One subsystem of 2021361.5 (emmamglass/bacterialvaginosis_interactions), a genome-scale metabolic model of Bifidobacteriaceae bacterium NR017: 11 reactions and 17 genes.
The model file names no subsystems; reactions are grouped by the subsystem or pathway that their identifiers have in BiGG, VMH, KEGG or MetaCyc, so a group may be only a fragment of its pathway.
The model names genes by KEGG entries, such as gva:HMPREF0424_0674. These are probably homologs, not this organism's own genes.

- Citrulline + ATP + L-Aspartate => L-Argininosuccinate + PPi + AMP + 2 H+ in the cytosol. ARGSS (EC 6.3.4.5), encoded by gva:HMPREF0424_0674.
- L-Argininosuccinate <=> L-Arginine + Fumarate in the cytosol. 2-(Nomega-L-arginino)succinate arginine-lyase (fumarate-forming) (EC 4.3.2.1), encoded by cbol:CGC65_22565 or rsq:Rsph17025_3642 or gva:HMPREF0424_0675.
- L-Aspartate <=> D-Aspartate in the cytosol. Aspartate Racemase (EC 5.1.1.13), encoded by gva:HMPREF0424_0465.
- L-Aspartate + L-Glutamine + H2O + ATP => L-Glutamate + L-Asparagine + PPi + AMP + 2 H+ in the cytosol. AS (EC 6.3.5.4), encoded by gva:HMPREF0424_0474.
- ATP + NH3 + L-Glutamate => ADP + Phosphate + L-Glutamine + H+ in the cytosol. Glutamate-Ammonia Ligase (EC 6.3.1.2), encoded by gva:HMPREF0424_1140 or gva:HMPREF0424_1112.
- NADP + 2 L-Glutamate <=> 2-Oxoglutarate + NADPH + L-Glutamine + H+ in the cytosol. GOGAT (EC 1.4.1.13), encoded by dms:E8L03_11935 or mcg:GL4_3123.
- H2O + NADP + L-Glutamate <=> NADPH + NH3 + 2-Oxoglutarate + H+ in the cytosol. Glutamate Dehydrogenase 2 (EC 1.4.1.3, 1.4.1.4), encoded by dms:E8L03_11935 or mcg:GL4_3123.
- 2-Oxoglutarate + L-Alanine <=> Pyruvate + L-Glutamate in the cytosol. ALT (EC 2.6.1.2), encoded by gva:HMPREF0424_0819 or gva:HMPREF0424_1311.
- L-Glutamine + D-fructose-6-phosphate <=> L-Glutamate + D-Glucosamine phosphate in the cytosol. Glucosamine--Fructose-6-Phosphate Aminotransferase (Isomerizing) (EC 2.6.1.16), encoded by gva:HMPREF0424_1065.
- 2-Oxoglutarate + L-Aspartate <=> L-Glutamate + Oxaloacetate in the cytosol. 2-oxoglutarate-glutamate aminotransferase (EC 2.6.1.1), encoded by gva:HMPREF0424_1220.
- H2O + L-Glutamine => NH3 + L-Glutamate in the cytosol. GLUN (EC 3.5.1.2, 3.5.1.38, 6.3.5.4), encoded by haxi:HAALTHF_04080n or gva:HMPREF0424_0918 or gva:HMPREF0424_0917.

Genes: gva:HMPREF0424_0474, gva:HMPREF0424_0674, gva:HMPREF0424_1140, gva:HMPREF0424_1112, dms:E8L03_11935, mcg:GL4_3123, gva:HMPREF0424_0465, haxi:HAALTHF_04080n, gva:HMPREF0424_0918, gva:HMPREF0424_0917, gva:HMPREF0424_0819, gva:HMPREF0424_1311, cbol:CGC65_22565, rsq:Rsph17025_3642, gva:HMPREF0424_0675, gva:HMPREF0424_1065, gva:HMPREF0424_1220

Subsystem: Alanine, aspartate and glutamate metabolism